Ascorbate and aldarate metabolism in Barnesiella intestinihominis YIT 11860
Subsystem of Barnesiella_intestinihominis_YIT_11860_SEED_model (LuisSoares/MMinte), a genome-scale metabolic model of Barnesiella intestinihominis YIT 11860. It holds 4 reactions and 6 genes.
The model file names no subsystems; reactions are grouped by the subsystem or pathway that their identifiers have in BiGG, VMH, KEGG or MetaCyc, so a group may be only a fragment of its pathway.

1. galactarate hydro lyase 5 dehydro 4 deoxy D glucarate forming, EC 4.2.1.42
   D-Mucic acid -> H2O + 5-Dehydro-4-deoxy-D-glucarate  (cytosol_0)
   Genes: fig|742726.3.peg.1078 or RefSeq.742726.3.ADLE01000008.CDS.50364.51566.fwd

2. rxn07493, EC 2.7.7.-, 2.7.7.69
   Phosphate + H+ + GDP-L-galactose <-> GDP + L-Galactose 1-phosphate  (cytosol_0)
   Genes: fig|742726.3.peg.2502

3. 2-Dehydro-3-deoxy-L-arabinonate hydro-lyase, EC 4.2.1.141, 4.2.1.43
   2-Dehydro-3-deoxy-L-pentonate -> H2O + 2,5-Dioxopentanoate  (cytosol_0)
   Genes: fig|742726.3.peg.1762 or RefSeq.742726.3.ADLE01000011.CDS.141813.142901.rev

4. L-Galactono-1,4-lactone:oxygen 3-oxidoreductase, EC 1.3.3.12
   O2 + L-Galactono-1,4-lactone <-> H2O2 + L-Ascorbate + H+  (cytosol_0)
   Genes: fig|742726.3.peg.2007

Genes: fig|742726.3.peg.1078, RefSeq.742726.3.ADLE01000008.CDS.50364.51566.fwd, fig|742726.3.peg.2502, fig|742726.3.peg.1762, RefSeq.742726.3.ADLE01000011.CDS.141813.142901.rev, fig|742726.3.peg.2007